AGORA 1.03 Ruminococcus callidus ATCC 2776001: Ubiquinone and other terpenoid-quinone biosynthesis
Organism: Ruminococcus callidus ATCC 2776001
5 reactions.

reaction | equation | compartment | EC | gene rule | PMID
2-octaprenyl-6-methoxyphenol hydroxylase (anaerobic) | 2-Octaprenyl-6-methoxyphenol + 2 ATP + 3 H2O + NAD+ => 2-Octaprenyl-6-methoxy-1,4-benzoquinol + 2 ADP + 3 H+ + NADH + 2 phosphate | cytosol | - | - | -
2-Octaprenyl-6-methoxy-benzoquinol methylase | 2-Octaprenyl-6-methoxy-1,4-benzoquinol + S-Adenosyl-L-methionine => 2-Octaprenyl-3-methyl-6-methoxy- 1,4-benzoquinol + S-Adenosyl-L-homocysteine + H+ | cytosol | 2.1.1.201 | - | -
2-Octaprenyl-3-methyl-6-methoxy-1,4-benzoquinol hydroxylase (anaerobic) | 2-Octaprenyl-3-methyl-6-methoxy- 1,4-benzoquinol + 2 ATP + 3 H2O + NAD+ => 2-Octaprenyl-3-methyl-5-hydroxy-6-methoxy-1,4-benzoquinol + 2 ADP + 3 H+ + NADH + 2 phosphate | cytosol | - | - | -
3-Dimethylubiquinonol 3-methyltransferase | 2-Octaprenyl-3-methyl-5-hydroxy-6-methoxy-1,4-benzoquinol + S-Adenosyl-L-methionine => S-Adenosyl-L-homocysteine + H+ + Ubiquinol-8 | cytosol | 2.1.1.64 | - | -
2-Octaprenylphenol hydroxylase (anaerobic) | 2-Octaprenylphenol + 2 ATP + 3 H2O + NAD+ => 2-Octaprenyl-6-hydroxyphenol + 2 ADP + 3 H+ + NADH + 2 phosphate | cytosol | - | - | -